Alanine, aspartate and glutamate metabolism in Fibrella aestuarina BUZ 2
Subsystem of Path2Models BMID000000142780, a genome-scale metabolic model of Fibrella aestuarina BUZ 2. It holds 27 reactions and 28 genes.
The model assigns no subsystems; reactions are grouped by the KEGG pathway of their KEGG reaction, so a group may be only a fragment of its pathway. Arrows are two-way because the pipeline did not curate directions.

reaction | equation | compartment | EC | gene rule | PMID
5-phosphoribosylamine:diphosphate phospho-alpha-D-ribosyltransferase (glutamate-amidating) | H2O + L-glutamine zwitterion + 5-phosphoribosyl diphosphate <-> diphosphate(3-) + 5-phosphonato-D-ribosylaminium(1-) + L-glutamate | intracellular | 2.4.2.14 | FAES_5487 | -
hydrogen-carbonate:L-glutamine amido-ligase (ADP-forming, carbamate-phosphorylating) | H2O + 2 ATP + L-glutamine zwitterion + bicarbonate <-> 2 H(+) + carbamoyl phosphate(2-) + 2 ADP + L-glutamate + phosphate | intracellular | 6.3.5.5 | FAES_0628 or FAES_5310 | -
carbamoyl-phosphate:L-aspartate carbamoyltransferase | H(+) + N-carbamoyl-L-aspartate(2-) + phosphate <-> carbamoyl phosphate(2-) + L-aspartate(1-) | intracellular | 2.1.3.2 | FAES_2759 | -
IMP:L-aspartate ligase (GDP-forming) | H(+) + IMP(2-) + L-aspartate(1-) + GTP <-> 2 H(+) + GDP(2-) + N(6)-(1,2-dicarboxylatoethyl)-AMP(4-) + phosphate | intracellular | 6.3.4.4 | FAES_4173 | -
N6-(1,2-dicarboxyethyl)AMP AMP-lyase (fumarate-forming) | AMP + fumarate(2-) <-> N(6)-(1,2-dicarboxylatoethyl)-AMP(4-) | intracellular | 4.3.2.2 | FAES_0488 | -
L-aspartate:L-glutamine amido-ligase (AMP-forming) | H2O + ATP + L-glutamine zwitterion + L-aspartate(1-) <-> H(+) + diphosphate(3-) + AMP + L-asparagine zwitterion + L-glutamate | intracellular | 6.3.5.4 | FAES_1589 or FAES_2666 or FAES_3350 or FAES_3351 | -
L-Asparagine amidohydrolase | NH4(+) + L-aspartate(1-) <-> L-asparagine zwitterion + H2O | intracellular | 3.5.1.1, 3.5.1.38, 3.5.5.4 | FAES_2666 or FAES_1589 | -
L-aspartate:ammonia ligase (AMP-forming) | H(+) + diphosphate(3-) + AMP + L-asparagine zwitterion <-> NH4(+) + ATP + L-aspartate(1-) | intracellular | 6.3.1.1, 6.3.5.4 | FAES_1589 or FAES_2666 | -
L-Aspartic acid:oxygen oxidoreductase (deaminating) | H2O + dioxygen + L-aspartate(1-) <-> NH4(+) + hydrogen peroxide + oxaloacetate | intracellular | 1.4.3.15, 1.4.3.16, 1.4.3.2 | FAES_5054 | -
L-Alanine:NAD+ oxidoreductase (deaminating) | H2O + L-alanine zwitterion + NAD(+) <-> H(+) + NADH(2-) + NH4(+) + pyruvate | intracellular | 1.4.1.1 | FAES_1598 or FAES_3098 or FAES_4365 | -
Succinate-semialdehyde:NAD+ oxidoreductase | 2 H(+) + NADH(2-) + succinate(2-) <-> 4-oxobutanoate + H2O + NAD(+) | intracellular | 1.2.1.16, 1.2.1.24 | FAES_4448 | -
L-glutamate:NAD+ oxidoreductase (transaminating) | H(+) + NADH(2-) + 2-oxoglutarate + L-glutamine zwitterion <-> NAD(+) + 2 L-glutamate | intracellular | 1.4.1.14 | FAES_3350 or FAES_3351 or FAES_0724 or FAES_1526 or FAES_1589 | -
L-Aspartate:2-oxoglutarate aminotransferase | oxaloacetate + L-glutamate <-> 2-oxoglutarate + L-aspartate(1-) | intracellular | 2.6.1.1 | FAES_0724 | -
L-Alanine:2-oxoglutarate aminotransferase | pyruvate + L-glutamate <-> 2-oxoglutarate + L-alanine zwitterion | intracellular | 2.6.1.2 | FAES_4365 or FAES_1598 or FAES_3098 | -
L-Glutamate:NADP+ oxidoreductase (transaminating) | H(+) + 2-oxoglutarate + L-glutamine zwitterion + NADPH <-> NADP(+) + 2 L-glutamate | intracellular | 1.4.1.13 | FAES_3350 or FAES_3351 or FAES_0724 or FAES_1526 or FAES_1589 | -
L-glutamate:NAD+ oxidoreductase (deaminating) | H2O + NAD(+) + L-glutamate <-> H(+) + NADH(2-) + NH4(+) + 2-oxoglutarate | intracellular | 1.4.1.2, 1.4.1.3, 1.4.1.4 | FAES_1526 or FAES_0724 or FAES_3350 or FAES_3351 | -
L-Glutamate:NADP+ oxidoreductase (deaminating) | H2O + NADP(+) + L-glutamate <-> H(+) + NH4(+) + 2-oxoglutarate + NADPH | intracellular | 1.4.1.13, 1.4.1.2, 1.4.1.3, 1.4.1.4 | FAES_1526 or FAES_0724 or FAES_3350 or FAES_3351 | -
L-Glutamate:ammonia ligase (ADP-forming) | H(+) + L-glutamine zwitterion + ADP + phosphate <-> NH4(+) + ATP + L-glutamate | intracellular | 6.3.1.2 | FAES_2880 or FAES_3764 or FAES_3768 | -
(S)-1-pyrroline-5-carboxylate:NAD+ oxidoreductase | 2 H2O + (S)-1-pyrroline-5-carboxylate + NAD(+) <-> H(+) + NADH(2-) + L-glutamate | intracellular | 1.5.1.-, 1.5.1.12 | FAES_0472 | -
(S)-1-pyrroline-5-carboxylate:NADP+ oxidoreductase | 2 H2O + (S)-1-pyrroline-5-carboxylate + NADP(+) <-> H(+) + NADPH + L-glutamate | intracellular | 1.5.1.12 | FAES_0472 | -
L-glutamine:D-fructose-6-phosphate isomerase (deaminating) | L-glutamine zwitterion + beta-D-fructofuranose 6-phosphate(2-) <-> 2-ammonio-2-deoxy-D-glucopyranose 6-phosphate(1-) + L-glutamate | intracellular | 2.6.1.16 | FAES_2370 or FAES_5494 or FAES_2078 or FAES_4497 or FAES_5370 | -
L-Glutamine amidohydrolase | H2O + L-glutamine zwitterion <-> NH4(+) + L-glutamate | intracellular | 1.4.1.13, 1.4.7.1, 3.5.1.2, 3.5.1.38, 4.3.3.6, 6.3.5.4, 6.3.5.5 | FAES_2880 or FAES_3764 or FAES_3768 | -
Succinate-semialdehyde:NADP+ oxidoreductase | 2 H(+) + succinate(2-) + NADPH <-> 4-oxobutanoate + H2O + NADP(+) | intracellular | 1.2.1.16, 1.2.1.79 | FAES_4448 | -
L-Alanine:glyoxylate aminotransferase | pyruvate + glycine <-> L-alanine zwitterion + glyoxylate | intracellular | 2.6.1.44 | FAES_1598 or FAES_3098 or FAES_4365 | -
L-alanine:oxaloacetate aminotransferase | pyruvate + L-aspartate(1-) <-> L-alanine zwitterion + oxaloacetate | intracellular | 2.6.1.12 | FAES_1598 or FAES_3098 or FAES_4365 | -
L-Citrulline:L-aspartate ligase (AMP-forming) | H(+) + diphosphate(3-) + AMP + (N(omega)-L-arginino)succinate(1-) <-> L-citrulline zwitterion + ATP + L-aspartate(1-) | intracellular | 6.3.4.5 | FAES_4399 | -
2-(Nomega-L-arginino)succinate arginine-lyase (fumarate-forming) | L-argininium(1+) + fumarate(2-) <-> (N(omega)-L-arginino)succinate(1-) | intracellular | 4.3.2.1 | FAES_3479 | -

Genes: FAES_5487, FAES_0488, FAES_4173, FAES_0628, FAES_5310, FAES_2759, FAES_1589, FAES_2666, FAES_3350, FAES_3351, FAES_5054, FAES_0724, FAES_4399, FAES_3479, FAES_4365, FAES_1598, FAES_3098, FAES_4448, FAES_1526, FAES_2880, FAES_3764, FAES_3768, FAES_0472, FAES_2370, FAES_5494, FAES_2078, FAES_4497, FAES_5370